Terpenoid backbone biosynthesis in Prevotellamassilia timonensis (metagenomic species pangenome msp_0080)
Subsystem of Gut microbiome atlas model msp_0080, a genome-scale metabolic model of Prevotellamassilia timonensis (metagenomic species pangenome msp_0080). It holds 17 reactions.
The model file names no subsystems; reactions are grouped by the subsystem or pathway that their identifiers have in BiGG, VMH, KEGG or MetaCyc, so a group may be only a fragment of its pathway.

- 2 NAD + CoA + Mevalonic acid <=> 2 NADH + 2 H+ + HMG-CoA in the cytosol. (R)-Mevalonate:NAD+ oxidoreductase (CoA-acetylating) (EC 1.1.1.88), no gene assigned.
- ATP + Mevalonic acid => ADP + 5-phosphomevalonate in the cytosol. ATP:(R)-mevalonate 5-phosphotransferase (EC 2.7.1.36), no gene assigned.
- ATP + 5-phosphomevalonate <=> ADP + 5-diphosphomevalonate in the cytosol. ATP:(R)-5-phosphomevalonate phosphotransferase (EC 2.7.4.2), no gene assigned.
- ATP + 5-diphosphomevalonate => ADP + Phosphate + CO2 + Isopentenyldiphosphate in the cytosol. ATP:(R)-5-diphosphomevalonate carboxy-lyase (dehydrating) (EC 4.1.1.33), no gene assigned.
- Isopentenyldiphosphate <=> DMAPP in the cytosol. Isopentenyl-diphosphate delta3-delta2-isomerase (EC 5.3.3.2), no gene assigned.
- Isopentenyldiphosphate + DMAPP => PPi + Geranyldiphosphate in the cytosol. Dimethylallyl-diphosphate:isopentenyl-diphosphate (EC 2.5.1.1, 2.5.1.10, 2.5.1.29), no gene assigned.
- Isopentenyldiphosphate + Geranyldiphosphate => PPi + Farnesyldiphosphate in the cytosol. Geranyl-diphosphate:isopentenyl-diphosphate geranyltrans-transferase (EC 2.5.1.1, 2.5.1.10, 2.5.1.29), no gene assigned.
- Isopentenyldiphosphate + Farnesyldiphosphate => PPi + Geranylgeranyl diphosphate in the cytosol. trans,trans-Farnesyl-diphosphate:isopentenyl-diphosphate (EC 2.5.1.29), no gene assigned.
- 7 Isopentenyldiphosphate + Farnesyldiphosphate => 7 PPi + all trans Decaprenyl diphosphate in the cytosol. decaprenyl synthase (EC 2.5.1.91), no gene assigned.
- 7 Isopentenyldiphosphate + trans,trans,cis-Geranylgeranyl diphosphate => 7 PPi + Bactoprenyl diphosphate in the cytosol. di-trans,poly-cis-Decaprenyl-diphosphate:isopentenyl-diphosphate (EC 2.5.1.31), no gene assigned.
- CTP + 2-C-methyl-D-erythritol4-phosphate <=> PPi + 4--cytidine5-diphospho-2-C-methyl-D-erythritol in the cytosol. CTP: 2-C-Methyl-D-erythritol 4-phosphate cytidylyltransferase (EC 2.7.7.60), no gene assigned.
- ATP + 4--cytidine5-diphospho-2-C-methyl-D-erythritol <=> ADP + 2-phospho-4--cytidine5-diphospho-2-C-methyl-D-erythritol in the cytosol. ATP: 4-(Cytidine 5'-diphospho)-2-C-methyl-D-erythritol (EC 2.7.1.148), no gene assigned.
- CMP + 2-C-methyl-D-erythritol2-4-cyclodiphosphate => 2-phospho-4--cytidine5-diphospho-2-C-methyl-D-erythritol in the cytosol. 2-Phospho-4-(cytidine 5'-diphospho)-2-C-methyl-D-erythritol (EC 4.6.1.12), no gene assigned.
- NADP + 2-C-methyl-D-erythritol4-phosphate <=> NADPH + H+ + 1-deoxy-D-xylulose5-phosphate in the cytosol. 1-Deoxy-D-xylulose-5-phosphate isomeroreductase (EC 1.1.1.267), no gene assigned.
- 2-C-methyl-D-erythritol2-4-cyclodiphosphate + 2 Reducedferredoxin <=> H2O + 1-Hydroxy-2-methyl-2-butenyl 4-diphosphate + 2 Oxidizedferredoxin in the cytosol. (E)-4-hydroxy-3-methylbut-2-en-1-yl-diphosphate:oxidized ferredoxinoxidoreductase (hydrating) (EC 1.17.7.1), no gene assigned.
- NADPH + H+ + 1-Hydroxy-2-methyl-2-butenyl 4-diphosphate => H2O + NADP + Isopentenyldiphosphate in the cytosol. isopentenyl-diphosphate:NAD(P)+ oxidoreductase (EC 1.17.1.2), no gene assigned.
- NADH + H+ + 1-Hydroxy-2-methyl-2-butenyl 4-diphosphate => H2O + NAD + DMAPP in the cytosol. 1-hydroxy-2-methyl-2-(E)-butenyl 4-diphosphate reductase (dmpp) (EC 1.17.1.2), no gene assigned.